Nucleotide Metabolism in an organism or community that the file does not name
Subsystem of CHCC10675 (Chrats-Melkonian/mi_cheese), a genome-scale metabolic model of an organism or community that the file does not name. It holds 4 reactions and 4 genes.
The model file names no subsystems; reactions are grouped by the subsystem or pathway that their identifiers have in BiGG, VMH, KEGG or MetaCyc, so a group may be only a fragment of its pathway.

1. Adenylate kinase (Inorganic triphosphate), EC 2.7.4.3
   AMP + Inorganic triphosphate <=> ADP + Diphosphate  (cytosol)
   Genes: CHCC10675_ID_38_65

2. CMP deaminase, EC 3.5.4.12
   CMP + H+ + H2O => Ammonium + UMP  (cytosol)
   Genes: CHCC10675_ID_7_18

3. CTP synthase  NH3, EC 6.3.4.2
   ATP + Ammonium + UTP => ADP + CTP + 2 H+ + Phosphate  (cytosol)
   Genes: CHCC10675_ID_10_70

4. 5-Methylcytosine aminohydrolase, EC 3.5.4.1
   H+ + H2O + 5-Methylcytosine <=> Ammonium + Thymine  (cytosol)
   Genes: CHCC10675_ID_31_1